AGORA 1.03 Prevotella denticola DSM20614: Arginine and proline metabolism
Organism: Prevotella denticola DSM20614
14 reactions and 12 genes.

reaction | equation | compartment | EC | gene rule | PMID
1P4H2CBXLAH: 1-Pyrroline-4-hydroxy-2-carboxylate aminohydrolase (decyclizing) | 1-Pyrroline-4-hydroxy-2-carboxylate + Water + proton ⇌ 2,5-Dioxopentanoate + Ammonium | cytosol | - | g.207238.CDS.1516 | -
ACOCT: N-acetylornithine carbamoyltransferase | N(2)-acetyl-L-ornithine + Carbamoyl phosphate → N-Acetyl-L-citrulline + hydrogenphosphate | cytosol | - | g.207238.CDS.702 | -
ARGDC: arginine decarboxylase | L-argininium(1+) + proton → agmatinium(2+) + carbon dioxide | cytosol | 4.1.1.19 | g.207238.CDS.461 | -
AGMD: Agmantine deiminase | agmatinium(2+) + Water → N-Carbamoylputrescine + Ammonium | cytosol | - | g.207238.CDS.1671 | -
NCPTRCA: N-Carbamoylputrescine amidase | Water + 2 proton + N-Carbamoylputrescine → carbon dioxide + Ammonium + Putrescine | cytosol | - | g.207238.CDS.1570 | -
EHGLAT: L-Erythro-4-Hydroxyglutamate:2-Oxoglutarate Aminotransferase | 2-Oxoglutarate + erythro-4-hydroxy-L-glutamate(1-) → 4-hydroxy-2-oxoglutarate(2-) + L-glutamate(1-) | cytosol | 2.6.1.23 | g.207238.CDS.1049 or g.207238.CDS.685 or g.207238.CDS.1066 or g.207238.CDS.1169 | -
GGGABADr: gamma-glutamyl-gamma aminobutyric acid dehydrogenase | gamma-glutamyl-gamma-butyraldehyde + Water + Nicotinamide adenine dinucleotide phosphate ⇌ gamma-glutamyl-gamma aminobutyric acid + 2 proton + Nicotinamide adenine dinucleotide phosphate - reduced | cytosol | 1.2.1.- | g.207238.CDS.2211 | -
GGGABARr: Gamma-glutamyl-gamma aminobutyric acid dehydrogenase, NAD | gamma-glutamyl-gamma-butyraldehyde + Water + Nicotinamide adenine dinucleotide ⇌ gamma-glutamyl-gamma aminobutyric acid + 2 proton + Nicotinamide adenine dinucleotide - reduced | cytosol | - | g.207238.CDS.2211 | -
MTAN: methylthioadenosine nucleosidase | 5-Methylthioadenosine + Water → 5-Methylthio-D-ribose + Adenine | cytosol | 3.2.2.16, 3.2.2.9 | g.207238.CDS.1301 and g.207238.CDS.1301 | -
SPMDAT1: Spermidine acetyltransferase | Acetyl-CoA + Spermidine → N(1)-acetylspermidinium(2+) + Coenzyme A + proton | cytosol | 2.3.1.57 | g.207238.CDS.2238 | -
SPMDAT2: Spermidine acetyltransferase (N8) | Acetyl-CoA + Spermidine → Coenzyme A + proton + N(8)-acetylspermidinium(2+) | cytosol | 2.3.1.57, 2.6.1.29 | g.207238.CDS.2238 | -
HYPSUCORNS: putative succinylornthine synthesis (hypothetical reaction) | Ornithine + Succinate → Water + N2-Succinyl-L-ornithine | cytosol | - | - | -
SUCORNTC: N-succinyl-L-ornithine transcarbamylase | Carbamoyl phosphate + N2-Succinyl-L-ornithine → hydrogenphosphate + N-succinyl-L-citrulline | cytosol | - | - | -
SUCCITRDSs: N-succinyl-L-citrulline desuccinylase (spontaneous) | Water + N-succinyl-L-citrulline → L-citrulline + proton + Succinate | cytosol | - | - | -